Pathway: Bacterial chemotaxis - Helicobacter pylori 52
KEGG pathway hpz02030
Organism: Helicobacter pylori 52 (Prokaryotes > Bacteria > Campylobacterota > Helicobacter)
Projected from a reference pathway through KEGG orthologs, so not all of it need apply to this organism.
Class: Cellular Processes > Cell motility

Interactions and regulation (reference wiring, genes placed by orthology)
* HPKB_0991 [cheA] activates cheY and pleD/cheV/HPKB_0022 [cheV] by phosphorylation.
* cheY acts indirectly on the complex of fliM + fliG.
* The complex of fliM + fliG acts indirectly on the complex of HPKB_0535 [motA] + motB.
* Dipeptide activates HPKB_0309 [dppA].

Genes
* fliG (HPKB_0355): flagellar motor switch protein FliG [K02410]
* fliM (HPKB_0421): flagellar motor switch protein FliM [K02416]
* HPKB_0535: chemotaxis protein MotA [K02556]
* motB (HPKB_0534): chemotaxis protein MotB [K02557]
* HPKB_0991: histidine kinase (cheA) [K03407; EC 2.7.13.3]
* cheW (HPKB_0992): purine-binding chemotaxis protein CheW [K03408]
* cheY (HPKB_0384): two-component system, chemotaxis family, chemotaxis protein CheY [K03413]
* HPKB_0022: two-component system, chemotaxis family, chemotaxis protein CheV [K03415]
* pleD (HPKB_0728): two-component system, chemotaxis family, chemotaxis protein CheV [K03415]
* cheV (HPKB_0990): two-component system, chemotaxis family, chemotaxis protein CheV [K03415]
* HPKB_0309: dipeptide transport system substrate-binding protein [K12368]
